# De Novo Triacylglycerol Biosynthesis TG(18:0/18:1(11Z)/20:5(5Z,8Z,11Z,14Z,17Z)) (SMP0074584, PW075600)

Organism: Bos taurus
Category: Metabolic

## Reactions and transport
1. NADH + Dihydroxyacetone phosphate + Hydrogen Ion => NAD + Glycerol 3-phosphate; catalyst: Glycerol-3-phosphate dehydrogenase [NAD(+)], cytoplasmic (GPD1)
2. Stearoyl-CoA + Glycerol 3-phosphate => Coenzyme A + LPA(18:0/0:0); catalyst: Dihydroxyacetone phosphate acyltransferase (GNPAT)
3. Transport: LPA(18:0/0:0) [Mitochondrial Outer Membrane] => LPA(18:0/0:0) [Endoplasmic Reticulum Membrane]
4. LPA(18:0/0:0) + cis-Vaccenoyl-CoA => Coenzyme A + PA(18:0/18:1(11Z)); catalyst: 1-acyl-sn-glycerol-3-phosphate acyltransferase alpha (AGPAT1)
5. Water + PA(18:0/18:1(11Z)) => DG(18:0/18:1(11Z)/0:0) + Phosphate; catalyst: Lipin 1 (LPIN1)
6. Eicosapentaenoyl-CoA + DG(18:0/18:1(11Z)/0:0) => Coenzyme A + TG(18:0/18:1(11Z)/20:5(5Z,8Z,11Z,14Z,17Z)); catalyst: Diacylglycerol O-acyltransferase 1 (DGAT1)

## Linked pathways
Glycolysis via Dihydroxyacetone phosphate

## Proteins
Glycerol-3-phosphate dehydrogenase [NAD(+)], cytoplasmic (GPD1, Q5EA88); Dihydroxyacetone phosphate acyltransferase (GNPAT, A4IF87); Lipin 1 (LPIN1, E1BPE8); Diacylglycerol O-acyltransferase 1 (DGAT1, Q8MK44); 1-acyl-sn-glycerol-3-phosphate acyltransferase alpha (AGPAT1, Q95JH2)

## Metabolites
Coenzyme A; DG(18:0/18:1(11Z)/0:0); Dihydroxyacetone phosphate; Eicosapentaenoyl-CoA; Glycerol 3-phosphate; Hydrogen Ion; LPA(18:0/0:0); NAD; NADH; PA(18:0/18:1(11Z)); Phosphate; Stearoyl-CoA; TG(18:0/18:1(11Z)/20:5(5Z,8Z,11Z,14Z,17Z)); Water; cis-Vaccenoyl-CoA

## Summary
A triglyceride (TG, triacylglycerol, TAG, or triacylglyceride) is an ester derived from glycerol and three fatty acids. Triglycerides are the main constituents of body fat in humans and other animals, as well as vegetable fat. They are also present in the blood to enable the bidirectional transference of adipose fat and blood glucose from the liver, and are a major component of human skin oils (Wikipedia). De novo biosynthesis of triglycerides is also known as the phosphatidic acid pathway, and it is mainly associated with the liver and adipose tissue. All membrane-localized enzymes are coloured dark green in the image. First, dihydroxyacetone phosphate (or glycerone phosphate) from glycolysis is used by the cytosolic enzyme glycerol-3-phosphate dehydrogenase [NAD(+)] to synthesize sn-glycerol 3-phosphate. Second, the mitochondrial outer membrane enzyme glycerol-3-phosphate acyltransferase esterifies an acyl-group to the sn-1 position of sn-glycerol 3-phosphate to form 1-acyl-sn-glycerol 3-phosphate (lysophosphatidic acid or LPA). The next three steps are localized to the endoplasmic reticulum membrane. The enzyme 1-acyl-sn-glycerol-3-phosphate acyltransferase converts LPA into phosphatidic acid (1,2-diacyl-sn-glycerol 3-phosphate) by esterifying an acyl-group to the sn-2 position of the glycerol backbone. Next, magnesium-dependent phosphatidate phosphatase catalyzes the conversion of phosphatidic acid into diacylglycerol. Last, the enzyme diacylglycerol O-acyltransferase synthesizes triacylglycerol from diacylglycerol and a fatty acyl-CoA.